One subsystem of Bordetella_SEED_model (cristalzucsd/Achromobacter_xylosoxidans), a genome-scale metabolic model of Achromobacter: 11 reactions and 12 genes.
The model file names no subsystems; reactions are grouped by the subsystem or pathway that their identifiers have in BiGG, VMH, KEGG or MetaCyc, so a group may be only a fragment of its pathway.

1. ATP pantothenate 4 phosphotransferase, EC 2.7.1.33
   ATP + PAN ⇌ H+ + ADP + 4-phosphopantothenate  (cytosol_0)
   Genes: fig or 222.273.peg.5891
   Note: PROTEIN_ASSOCIATION:fig|222.273.peg.5891

2. 4 Phosphopantothenate L cysteine ligase, EC 6.3.2.5
   L-Cysteine + CTP + 4-phosphopantothenate → PPi + 2 H+ + CMP + (R)-4'-Phosphopantothenoyl-L-cysteine  (cytosol_0)
   Genes: fig or 222.273.peg.3933
   Note: PROTEIN_ASSOCIATION:fig|222.273.peg.3933

3. N R 4 Phosphopantothenoyl L cysteine carboxy lyase, EC 4.1.1.36
   H+ + (R)-4'-Phosphopantothenoyl-L-cysteine → CO2 + Phosphopantetheine  (cytosol_0)
   Genes: fig or 222.273.peg.3933 and fig or 222.273.peg.3933
   Note: PROTEIN_ASSOCIATION:(fig|222.273.peg.3933 and fig|222.273.peg.3933)

4. ATP pantetheine 4 phosphate adenylyltransferase, EC 2.7.7.3
   ATP + Phosphopantetheine ⇌ PPi + Dephospho-CoA  (cytosol_0)
   Genes: fig or 222.273.peg.5308
   Note: PROTEIN_ASSOCIATION:fig|222.273.peg.5308

5. ATP dephospho CoA 3 phosphotransferase, EC 2.7.1.24
   ATP + Dephospho-CoA → H+ + ADP + CoA  (cytosol_0)
   Genes: fig or 222.273.peg.585
   Note: PROTEIN_ASSOCIATION:fig|222.273.peg.585

6. 4 Phosphopantothenate L cysteine ligase, EC 6.3.2.5, 6.3.2.51
   ATP + L-Cysteine + 4-phosphopantothenate → PPi + 2 H+ + AMP + (R)-4'-Phosphopantothenoyl-L-cysteine  (cytosol_0)
   Genes: fig or 222.273.peg.3933
   Note: PROTEIN_ASSOCIATION:fig|222.273.peg.3933

7. Pantoate NADP plus 2 oxidoreductase, EC 1.1.1.169
   NADP + Pantoate ⇌ H+ + NADPH + 2-Dehydropantoate  (cytosol_0)
   Genes: (fig or 222.273.peg.59 or fig or 222.273.peg.4203) or (fig or 222.273.peg.4203 or fig or 222.273.peg.59)
   Note: PROTEIN_ASSOCIATION:((fig|222.273.peg.59 or fig|222.273.peg.4203) or (fig|222.273.peg.4203 or fig|222.273.peg.59))

8. 5 10 Methylenetetrahydrofolate 3 methyl 2 oxobutanoate hydroxymethyltransferase, EC 2.1.2.11
   H2O + 3-Methyl-2-oxobutanoate + 5-10-Methylenetetrahydrofolate ⇌ Tetrahydrofolate + 2-Dehydropantoate  (cytosol_0)
   Genes: fig or 222.273.peg.299 or fig or 222.273.peg.1095
   Note: PROTEIN_ASSOCIATION:(fig|222.273.peg.299 or fig|222.273.peg.1095)

9. 2 3 Dihydroxy 3 methylbutanoate NADP plus oxidoreductase isomerizing, EC 1.1.1.86
   H+ + NADPH + ALCTT → NADP + 2,3-Dihydroxy-isovalerate  (cytosol_0)
   Genes: unknown gene
   Note: PROTEIN_ASSOCIATION:Unknown

10. 2 3 Dihydroxy 3 methylbutanoate hydro lyase, EC 4.2.1.9
   2,3-Dihydroxy-isovalerate → H2O + 3-Methyl-2-oxobutanoate  (cytosol_0)
   Genes: fig or 222.273.peg.5590 or fig or 222.273.peg.2810 or fig or 222.273.peg.867
   Note: PROTEIN_ASSOCIATION:(fig|222.273.peg.5590 or fig|222.273.peg.2810 or fig|222.273.peg.867)

11. CoA apo acyl carrier protein pantetheinephosphotransferase, EC 2.7.8.-, 2.7.8.7
   CoA + apo-ACP → ACP + Adenosine 3-5-bisphosphate  (cytosol_0)
   Genes: unknown gene
   Note: PROTEIN_ASSOCIATION:Unknown

Subsystem: Pantothenate and CoA biosynthesis